Lysine biosynthesis - Enterobacter hormaechei CAV1176
KEGG pathway ehm00300
Organism: Enterobacter hormaechei CAV1176 (Prokaryotes > Bacteria > Enterobacteria > Enterobacter)
Derived from the reference map by orthology, which does not show that the pathway is active here.
Class: Metabolism > Amino acid metabolism

Lysine biosynthesis, succinyl-DAP pathway, aspartate => lysine (module M00016, complete in this genome)
Step 1: L-Aspartate => 4-Phospho-L-aspartate. ATP + L-Aspartate <=> ADP + 4-Phospho-L-aspartate (R00480, EC 2.7.2.4). Catalysed by aspartate kinase: AB284_23960; bifunctional aspartokinase / homoserine dehydrogenase 1: thrA (AB284_21680); bifunctional aspartokinase / homoserine dehydrogenase 2: metL (AB284_04855).
Step 2: 4-Phospho-L-aspartate => L-Aspartate 4-semialdehyde. L-Aspartate 4-semialdehyde + Orthophosphate + NADP+ <=> 4-Phospho-L-aspartate + NADPH + H+ (R02291, EC 1.2.1.11). Catalysed by aspartate-semialdehyde dehydrogenase: AB284_03715.
Step 3: L-Aspartate 4-semialdehyde => (2S,4S)-4-Hydroxy-2,3,4,5-tetrahydrodipicolinate. L-Aspartate 4-semialdehyde + Pyruvate <=> (2S,4S)-4-Hydroxy-2,3,4,5-tetrahydrodipicolinate + H2O (R10147, EC 4.3.3.7). Catalysed by 4-hydroxy-tetrahydrodipicolinate synthase: AB284_09425.
Step 4: (2S,4S)-4-Hydroxy-2,3,4,5-tetrahydrodipicolinate => 2,3,4,5-Tetrahydrodipicolinate. 2,3,4,5-Tetrahydrodipicolinate + NAD+ + H2O <=> (2S,4S)-4-Hydroxy-2,3,4,5-tetrahydrodipicolinate + NADH + H+ (R04198, EC 1.17.1.8). Catalysed by 4-hydroxy-tetrahydrodipicolinate reductase: AB284_21535. Alternatively: 2,3,4,5-Tetrahydrodipicolinate + NADP+ + H2O <=> (2S,4S)-4-Hydroxy-2,3,4,5-tetrahydrodipicolinate + NADPH + H+ (R04199, EC 1.17.1.8). Catalysed by 4-hydroxy-tetrahydrodipicolinate reductase: AB284_21535.
Step 5: 2,3,4,5-Tetrahydrodipicolinate => N-Succinyl-2-L-amino-6-oxoheptanedioate. Succinyl-CoA + 2,3,4,5-Tetrahydrodipicolinate + H2O <=> CoA + N-Succinyl-2-L-amino-6-oxoheptanedioate (R04365, EC 2.3.1.117). Catalysed by 2,3,4,5-tetrahydropyridine-2,6-dicarboxylate N-succinyltransferase: dapD (AB284_20905).
Step 6: N-Succinyl-2-L-amino-6-oxoheptanedioate <=> N-Succinyl-LL-2,6-diaminoheptanedioate. N-Succinyl-LL-2,6-diaminoheptanedioate + 2-Oxoglutarate <=> N-Succinyl-2-L-amino-6-oxoheptanedioate + L-Glutamate (R04475, EC 2.6.1.17). Catalysed by acetylornithine/N-succinyldiaminopimelate aminotransferase: argD (AB284_03985).
Step 7: N-Succinyl-LL-2,6-diaminoheptanedioate => LL-2,6-Diaminoheptanedioate. N-Succinyl-LL-2,6-diaminoheptanedioate + H2O <=> Succinate + LL-2,6-Diaminoheptanedioate (R02734, EC 3.5.1.18). Catalysed by succinyl-diaminopimelate desuccinylase: AB284_09460.
Step 8: LL-2,6-Diaminoheptanedioate <=> meso-2,6-Diaminoheptanedioate (R02735, EC 5.1.1.7). Catalysed by diaminopimelate epimerase: dapF (AB284_01165).
Step 9: meso-2,6-Diaminoheptanedioate => L-Lysine. meso-2,6-Diaminoheptanedioate <=> L-Lysine + CO2 (R00451, EC 4.1.1.20). Catalysed by diaminopimelate decarboxylase: AB284_07575.

Further reactions
  2-Oxoadipate <=> L-2-Aminoadipate. L-2-Aminoadipate + 2-Oxoglutarate <=> 2-Oxoadipate + L-Glutamate (R01939, EC 2.6.1.39). Catalysed by 2-aminoadipate transaminase: AB284_08425.
  meso-2,6-Diaminoheptanedioate => UDP-N-acetylmuramoyl-L-alanyl-gamma-D-glutamyl-meso-2,6-diaminopimelate. ATP + UDP-N-acetylmuramoyl-L-alanyl-D-glutamate + meso-2,6-Diaminoheptanedioate <=> ADP + Orthophosphate + UDP-N-acetylmuramoyl-L-alanyl-gamma-D-glutamyl-meso-2,6-diaminopimelate (R02788, EC 6.3.2.13). Catalysed by UDP-N-acetylmuramoyl-L-alanyl-D-glutamate--2,6-diaminopimelate ligase: murE (AB284_21325).
  UDP-N-acetylmuramoyl-L-alanyl-gamma-D-glutamyl-meso-2,6-diaminopimelate => UDP-N-acetylmuramoyl-L-alanyl-D-glutamyl-6-carboxy-L-lysyl-D-alanyl-D-alanine. ATP + UDP-N-acetylmuramoyl-L-alanyl-gamma-D-glutamyl-meso-2,6-diaminopimelate + D-Alanyl-D-alanine <=> ADP + Orthophosphate + UDP-N-acetylmuramoyl-L-alanyl-D-glutamyl-6-carboxy-L-lysyl-D-alanyl-D-alanine (R04617, EC 6.3.2.10). Catalysed by UDP-N-acetylmuramoyl-tripeptide--D-alanyl-D-alanine ligase: murF (AB284_21320).
  L-Homoserine <=> L-Aspartate 4-semialdehyde. L-Homoserine + NAD+ <=> L-Aspartate 4-semialdehyde + NADH + H+ (R01773, EC 1.1.1.3). Catalysed by bifunctional aspartokinase / homoserine dehydrogenase 1: thrA; bifunctional aspartokinase / homoserine dehydrogenase 2: metL.
  L-Homoserine <=> L-Aspartate 4-semialdehyde. L-Homoserine + NADP+ <=> L-Aspartate 4-semialdehyde + NADPH + H+ (R01775, EC 1.1.1.3). Catalysed by bifunctional aspartokinase / homoserine dehydrogenase 1: thrA; bifunctional aspartokinase / homoserine dehydrogenase 2: metL.

Modules complete in this genome
  Lysine biosynthesis, succinyl-DAP pathway, aspartate => lysine (M00016)
